One subsystem of M_xanthus_model_V5_4 (BondonMickael/M_xanthus-E_coli-Predation), a genome-scale metabolic model of an organism or community that the file does not name: 10 reactions and 15 genes.
The model file names no subsystems; reactions are grouped by the subsystem or pathway that their identifiers have in BiGG, VMH, KEGG or MetaCyc, so a group may be only a fragment of its pathway.

1. 5-methyltetrahydrofolate:NADP+ oxidoreductase, EC 1.5.1.20
   5-Methyltetrahydrofolate + NADP <-> H+ + 5-10-Methylenetetrahydrofolate + NADPH  (cytosol)
   Genes: MXAN_3039

2. 5,10-methylenetetrahydrofolate:NADP+ oxidoreductase, EC 1.5.1.5
   5-10-Methylenetetrahydrofolate + NADP <-> 5-10-Methenyltetrahydrofolate + NADPH  (cytosol)
   Genes: MXAN_3032 and MXAN_2226

3. 5,10-Methenyltetrahydrofolate 5-hydrolase(decyclizing), EC 3.5.4.9
   H2O + 5-10-Methenyltetrahydrofolate <-> 10-Formyltetrahydrofolate + H+  (cytosol)
   Genes: MXAN_3032 and MXAN_2226

4. rxn03005, EC 2.1.2.2
   N-Formyl-GAR + 2 H+ + Tetrahydrofolate <-> GAR + H2O + 5-10-Methenyltetrahydrofolate  (cytosol)
   Genes: MXAN_2700

5. S-Aminomethyldihydrolipoylprotein:(6S)-tetrahydrofolate aminomethyltransferase (ammonia-forming) [c], EC 2.1.2.10
   H2O + 5-10-Methenyltetrahydrofolate <-> 5-Formyltetrahydrofolate + H+  (cytosol)
   Genes: MXAN_4766

6. 5-Formyltetrahydrofolate cyclo-ligase (ADP-forming), EC 6.3.3.2
   5-Formyltetrahydrofolate + ATP -> ADP + 5-10-Methenyltetrahydrofolate + Phosphate  (cytosol)
   Genes: MXAN_2978

7. 5-methyltetrahydrofolate:NAD+ oxidoreductase, EC 1.5.1.20
   5-Methyltetrahydrofolate + NAD <-> H+ + 5-10-Methylenetetrahydrofolate + NADH  (cytosol)
   Genes: MXAN_3039

8. Formate:tetrahydrofolate ligase (ADP-forming), EC 6.3.4.3
   ATP + Formate + Tetrahydrofolate -> 10-Formyltetrahydrofolate + ADP + H+ + Phosphate  (cytosol)
   Genes: MXAN_0175 and MXAN_5822

9. 5,6,7,8-Tetrahydrofolate:NADP+ oxidoreductase, EC 1.5.1.3
   NADP + Tetrahydrofolate <-> Dihydrofolate + H+ + NADPH  (cytosol)
   Genes: MXAN_6164 and MXAN_1766 and MXAN_1496 and MXAN_1250 and MXAN_1801 and MXAN_6138 and MXAN_5943

10. Dihydrofolate:NADP+ oxidoreductase, EC 1.5.1.3
   Dihydrofolate + NADP <-> Folate + H+ + NADPH  (cytosol)
   Genes: MXAN_6164 and MXAN_1766 and MXAN_1496 and MXAN_1250 and MXAN_1801 and MXAN_6138 and MXAN_5943

Genes: MXAN_3039, MXAN_3032, MXAN_2226, MXAN_2978, MXAN_0175, MXAN_5822, MXAN_2700, MXAN_4766, MXAN_6164, MXAN_1766, MXAN_1496, MXAN_1250, MXAN_1801, MXAN_6138, MXAN_5943

Subsystem: One carbon pool by folate